AGORA2 Staphylococcus aureus subsp aureus CIG1096: Nucleotide salvage pathway
Organism: Staphylococcus aureus subsp aureus CIG1096
4 reactions and 4 genes.

- Adenine + 5-Phospho-alpha-D-ribose 1-diphosphate => AMP + Diphosphate in the cytosol. Adenine Phosphoribosyltransferase (EC 2.4.2.7, 2.4.2.8), encoded by SACIG1096_RS15100.
- Guanine + 5-Phospho-alpha-D-ribose 1-diphosphate => GMP + Diphosphate in the cytosol. Guanine Phosphoribosyltransferase (EC 2.4.2.22, 2.4.2.7, 2.4.2.8), encoded by SACIG1096_RS09375.
- Hypoxanthine + 5-Phospho-alpha-D-ribose 1-diphosphate => IMP + Diphosphate in the cytosol. Hypoxanthine Phosphoribosyltransferase (Hypoxanthine) (EC 2.4.2.8), encoded by SACIG1096_RS09375.
- 5-Phospho-alpha-D-ribose 1-diphosphate + uracil => Diphosphate + UMP in the cytosol. uracil phosphoribosyltransferase (EC 2.4.2.9), encoded by SACIG1096_RS12665 and (SACIG1096_RS12665 or SACIG1096_RS17520).